Glycolysis / Gluconeogenesis in Gallus gallus
Subsystem of No description (dengxiao01/model_contorl), a genome-scale metabolic model of Gallus gallus. It holds 8 reactions and 12 genes.
The model file names no subsystems; reactions are grouped by the subsystem or pathway that their identifiers have in BiGG, VMH, KEGG or MetaCyc, so a group may be only a fragment of its pathway.

reaction | equation | compartment | EC | gene rule | PMID
mnxr191159 | (2R)-3-phospho-glyceroyl phosphate + ADP ⇌ ATP + (2R)-3-phosphoglycerate | generic compartment 1 | 2.7.2.10, 2.7.2.3 | PGK | -
mnxr191232 | (2R)-3-phospho-glyceroyl phosphate ⇌ H(+) + (2R)-2,3-bisphosphoglycerate | generic compartment 1 | 5.4.2.1, 5.4.2.4 | PGAM1;RCJMB04_5g20 | -
mnxr191943 | NADH + (2R)-3-phospho-glyceroyl phosphate + H(+) ⇌ D-glyceraldehyde 3-phosphate + NAD(+) + phosphate | generic compartment 1 | 1.2.1.12, 1.2.1.13, 1.2.1.59 | GAPDH;GAPD | -
mnxr146574 | D-glyceraldehyde 3-phosphate ⇌ dihydroxyacetone phosphate | generic compartment 1 | 5.3.1.1 | TPI1 | -
mnxr101040 | NADH + H(+) + pyruvate ⇌ (S)-lactate + NAD(+) | generic compartment 1 | 1.1.1.27, 1.1.1.28 | LDHA or LDHB | -
mnxr97932 | (2R)-2-phosphoglycerate ⇌ phosphoenolpyruvate + H2O | generic compartment 1 | 4.2.1.11 | ENO1 or ENO3 or ENO2 | -
mnxr103371 | H(+) + ADP + phosphoenolpyruvate ⇌ pyruvate + ATP | generic compartment 1 | 2.7.1.40 | PKM | -
mnxr188627 | GDP + CO2 + phosphoenolpyruvate ⇌ GTP + oxaloacetate | generic compartment 1 | 4.1.1.32, 4.1.1.49 | PCK1 or PCK2 | -